Path2Models BMID000000140405: One carbon pool by folate
Organism: Rickettsia bellii (strain RML369-C)
22 reactions and 10 genes.
The model assigns no subsystems; reactions are grouped by the KEGG pathway of their KEGG reaction, so a group may be only a fragment of its pathway. Arrows are two-way because the pipeline did not curate directions.

- H(+) + (6R)-5,10-methylenetetrahydrofolate + dUMP + NADPH ⇌ dTMP + NADP(+) + (6S)-5,6,7,8-tetrahydrofolate in the intracellular. 5,10-methylenetetrahydrofolate,NADPH:dUMP C-methyltransferase (EC 2.1.1.148), encoded by RBE_0275 or MetaCyc_GJCY_281_MONOMER.
- (6R)-5,10-methylenetetrahydrofolate + dUMP ⇌ dTMP + dihydrofolate(2-) in the intracellular. 5,10-Methylenetetrahydrofolate:dUMP C-methyltransferase (EC 2.1.1.45), no gene assigned.
- H(+) + NADH(2-) + dihydrofolate(2-) ⇌ (6S)-5,6,7,8-tetrahydrofolate + NAD(+) in the intracellular. 5,6,7,8-tetrahydrofolate:NAD+ oxidoreductase (EC 1.5.1.3), encoded by RBE_0033.
- H(+) + NADH(2-) + folate ⇌ dihydrofolate(2-) + NAD(+) in the intracellular. dihydrofolate:NAD+ oxidoreductase (EC 1.5.1.3), encoded by RBE_0033.
- H(+) + dihydrofolate(2-) + NADPH ⇌ NADP(+) + (6S)-5,6,7,8-tetrahydrofolate in the intracellular. 5,6,7,8-tetrahydrofolate:NADP+ oxidoreductase (EC 1.5.1.3), encoded by RBE_0033 or MetaCyc_GJCY_34_MONOMER.
- H(+) + NADPH + folate ⇌ dihydrofolate(2-) + NADP(+) in the intracellular. dihydrofolate:NADP+ oxidoreductase (EC 1.5.1.3), encoded by RBE_0033.
- (6R)-5,10-methylenetetrahydrofolate + NADP(+) ⇌ (6R)-5,10-methenyltetrahydrofolate + NADPH in the intracellular. 5,10-methylenetetrahydrofolate:NADP+ oxidoreductase (EC 1.5.1.5), encoded by RBE_0983 or MetaCyc_GJCY_1008_MONOMER.
- H2O + (6R)-5,10-methenyltetrahydrofolate ⇌ H(+) + 10-formyltetrahydrofolate(2-) in the intracellular. 5,10-Methenyltetrahydrofolate 5-hydrolase (decyclizing) (EC 3.5.4.9, 6.3.4.3), encoded by RBE_0983 or MetaCyc_GJCY_1008_MONOMER.
- (6S)-5,6,7,8-tetrahydrofolate + N-formylmethionyl-tRNA(fMet) ⇌ 10-formyltetrahydrofolate(2-) + Met-tRNA(Met) in the intracellular. 10-Formyltetrahydrofolate:L-methionyl-tRNA N-formyltransferase (EC 2.1.2.9), encoded by RBE_0561.
- H2O + 10-formyltetrahydrofolate(2-) ⇌ H(+) + formate + (6S)-5,6,7,8-tetrahydrofolate in the intracellular. 10-Formyltetrahydrofolate amidohydrolase (EC 3.5.1.10), no gene assigned.
- ATP + formate + (6S)-5,6,7,8-tetrahydrofolate ⇌ 10-formyltetrahydrofolate(2-) + ADP + phosphate in the intracellular. Formate:tetrahydrofolate ligase (ADP-forming) (EC 3.5.4.9, 6.3.4.3), no gene assigned.
- (6R)-5,10-methylenetetrahydrofolate + H2O + glycine ⇌ L-serine + (6S)-5,6,7,8-tetrahydrofolate in the intracellular. 5,10-Methylenetetrahydrofolate:glycine hydroxymethyltransferase (EC 2.1.2.1), encoded by RBE_1308 or MetaCyc_GJCY_1346_MONOMER.
- 2 H(+) + 2 NADH(2-) + folate ⇌ (6S)-5,6,7,8-tetrahydrofolate + 2 NAD(+) in the intracellular. 5,6,7,8-tetrahydrofolate:NAD+ oxidoreductase (EC 1.5.1.3), encoded by RBE_0033.
- (6R)-5,10-methylenetetrahydrofolate + NAD(+) ⇌ NADH(2-) + (6R)-5,10-methenyltetrahydrofolate in the intracellular. 5,10-methylenetetrahydrofolate:NAD+ oxidoreductase (EC 1.5.1.15, 1.5.1.5), encoded by RBE_0983 or MetaCyc_GJCY_1008_MONOMER.
- H(+) + ATP + 5-Formyltetrahydrofolate ⇌ H(+) + (6R)-5,10-methenyltetrahydrofolate + ADP + phosphate in the intracellular. 5-Formyltetrahydrofolate cyclo-ligase (ADP-forming) (EC 6.3.3.2), encoded by RBE_0893.
- H(+) + NADH(2-) + (6R)-5,10-methylenetetrahydrofolate ⇌ 5-methyltetrahydrofolate(2-) + NAD(+) in the intracellular. 5-methyltetrahydrofolate:NAD+ oxidoreductase (EC 1.5.1.20), no gene assigned.
- H(+) + 5-methyltetrahydrofolate(2-) + dimethyl sulfide ⇌ trimethylsulfonium + (6S)-5,6,7,8-tetrahydrofolate in the intracellular. Trimethylsulfonium:tetrahydrofolate N-methyltransferase (EC 2.1.1.19), no gene assigned.
- 2 H(+) + 2 NADPH + folate ⇌ 2 NADP(+) + (6S)-5,6,7,8-tetrahydrofolate in the intracellular. 5,6,7,8-tetrahydrofolate:NADP+ oxidoreductase (EC 1.5.1.3), encoded by RBE_0033.
- D-alanine zwitterion + (6R)-5,10-methylenetetrahydrofolate + H2O ⇌ 2-methylserine zwitterion + (6S)-5,6,7,8-tetrahydrofolate in the intracellular. 5,10-Methylenetetrahydrofolate:D-alanine 2-hydroxymethyltransferase (EC 2.1.2.7), encoded by RBE_1308.
- NH4(+) + dihydrolipoylprotein + (6R)-5,10-methylenetetrahydrofolate ⇌ (6S)-5,6,7,8-tetrahydrofolate + S(8)-aminomethyldihydrolipoylprotein in the intracellular. S-aminomethyldihydrolipoylprotein:(6S)-tetrahydrofolate aminomethyltransferase (ammonia-forming) (EC 2.1.2.10), encoded by RBE_1308.
- L-methionine zwitterion + (6S)-5,6,7,8-tetrahydrofolate ⇌ homocysteine zwitterion + 5-methyltetrahydrofolate(2-) in the intracellular. 5-Methyltetrahydrofolate:L-homocysteine S-methyltransferase (EC 2.1.1.13, 2.1.1.14), no gene assigned.
- 2 H(+) + 2 reduced ferredoxin + (6R)-5,10-methylenetetrahydrofolate ⇌ 2 oxidized ferredoxin + 5-methyltetrahydrofolate(2-) in the intracellular. 5-methyltetrahydrofolate:ferredoxin oxidoreductase (EC 1.5.7.1), no gene assigned.

Genes: RBE_0275, MetaCyc_GJCY_281_MONOMER, RBE_1308, MetaCyc_GJCY_1346_MONOMER, RBE_0033, MetaCyc_GJCY_34_MONOMER, RBE_0983, MetaCyc_GJCY_1008_MONOMER, RBE_0893, RBE_0561